One subsystem of Stanieria-Cyanosphaera (paromita98/RECONSTRUCTION-OF-GENOME-SCALE-METABOLIC-MODEL), a genome-scale metabolic model of Stanieria cyanosphaera: 30 reactions and 2 genes.

1. hydrogen-peroxide:hydrogen-peroxide oxidoreductase, EC 1.11.1.6, 1.11.1.21
   2 H2O2 → 2 H2O + O2  (cytosol)

2. 2,5-dioxopentanoate:NADP+ 5-oxidoreductase, EC 1.2.1.26
   H2O + NADP + 2,5-Dioxopentanoate ⇌ 2 H+ + 2-Oxoglutarate + NADPH  (cytosol)
   Genes: NC_019748_1_2866264_2867790

3. methanol:hydrogen-peroxide oxidoreductase, EC 1.11.1.6, 1.11.1.21
   H2O2 + Methanol → 2 H2O + Formaldehyde  (cytosol)

4. Acetaldehyde:NAD+ oxidoreductase, EC 1.2.1.3, 1.1.1.70
   H2O + NAD + Acetaldehyde → 2 H+ + NADH + Acetate  (cytosol)
   Genes: NC_019748_1_2866264_2867790

5. Acetate:CoA ligase (AMP-forming), EC 6.2.1.1
   ATP + CoA + Acetate → PPi + H+ + AMP + Acetyl-CoA  (cytosol)
   Genes: NC_019748_1_3292701_3294653

6. ATP:acetate adenylyltransferase, EC 6.2.1.1
   ATP + Acetate → PPi + Acetyl adenylate  (cytosol)
   Genes: NC_019748_1_3292701_3294653

7. acetyl adenylate:CoA acetyltransferase, EC 6.2.1.1
   CoA + Acetyl adenylate → H+ + AMP + Acetyl-CoA  (cytosol)
   Genes: NC_019748_1_3292701_3294653

8. 3-aminopropanal:NAD+ oxidoreductase, EC 1.2.1.3, 1.1.1.70
   2 H+ + NADH + beta-Alanine ⇌ H2O + NAD + 3-Aminopropanal  (cytosol)
   Genes: NC_019748_1_2866264_2867790

9. D-Glyceraldehyde:NAD+ oxidoreductase, EC 1.2.1.3, 1.1.1.70
   H2O + NAD + D-Glyceraldehyde → 2 H+ + NADH + Glycerate  (cytosol)
   Genes: NC_019748_1_2866264_2867790

10. 4-Aminobutyraldehyde:NAD+ oxidoreductase, EC 1.2.1.3, 1.1.1.70
   H2O + NADP + 4-Aminobutanal → 2 H+ + NADPH + GABA  (cytosol)
   Genes: NC_019748_1_2866264_2867790

11. 4-aminobutanal:NAD+ 1-oxidoreductase, EC 1.2.1.3, 1.1.1.70
   H2O + NAD + 4-Aminobutanal → 2 H+ + NADH + GABA  (cytosol)
   Genes: NC_019748_1_2866264_2867790

12. Hydorogen-peroxide:hydrogen-peroxide oxidoreductase, EC 1.11.1.6
   3 O2 + 2 3-Hydroxyanthranilate → 3 H2O2 + Cinnavalininate  (cytosol)

13. Indole-3-acetaldehyde:NAD+ oxidoreductase, EC 1.2.1.3, 1.1.1.70
   H2O + NAD + Indoleacetaldehyde ⇌ 2 H+ + NADH + Indoleacetate  (cytosol)
   Genes: NC_019748_1_2866264_2867790

14. 2-Propyn-1-al:NAD+ oxidoreductase, EC 1.2.1.3, 1.1.1.70
   H2O + NAD + 2-Propyn-1-al ⇌ 2 H+ + NADH + Propynoate  (cytosol)
   Genes: NC_019748_1_2866264_2867790

15. D-Glucuronolactone:NAD+ oxidoreductase, EC 1.2.1.3, 1.1.1.70
   2 H2O + NAD + Glucurone → 3 H+ + NADH + D-Glucarate  (cytosol)
   Genes: NC_019748_1_2866264_2867790

16. 4-Trimethylammoniobutanal:NAD+ 1-oxidoreductase, EC 1.2.1.47
   H2O + NAD + 4-Trimethylammoniobutanal ⇌ 2 H+ + NADH + gamma-butyrobetaine  (cytosol)
   Genes: NC_019748_1_2866264_2867790

17. 3,4-Dihydroxyphenylacetaldehyde:NAD+ oxidoreductase, EC 1.2.1.3, 1.1.1.70
   H2O + NAD + Protocatechuatealdehyde ⇌ 2 H+ + NADH + Homoprotocatechuate  (cytosol)
   Genes: NC_019748_1_2866264_2867790

18. (S)-Methylmalonate semialdehyde:NAD+ oxidoreductase, EC 1.2.1.3, 1.1.1.70
   H2O + NAD + 3-Oxo-2-methylpropanoate ⇌ 2 H+ + NADH + Methylmalonate  (cytosol)
   Genes: NC_019748_1_2866264_2867790

19. Imidazole acetaldehyde:NAD+ oxidoreductase, EC 1.2.1.3, 1.1.1.70
   H2O + NAD + Imidazole acetaldehyde ⇌ 2 H+ + NADH + 4-Imidazoleacetate  (cytosol)
   Genes: NC_019748_1_2866264_2867790

20. 3alpha,7alpha-Dihydroxy-5beta-cholestan-26-al:NAD+ oxidoreductase, EC 1.2.1.3, 1.1.1.70
   H2O + NAD + 3alpha,7alpha-Dihydroxy-5beta-cholestan-26-al ⇌ 2 H+ + NADH + 3alpha,7alpha-Dihydroxy-5beta-cholestanate  (cytosol)
   Genes: NC_019748_1_2866264_2867790

21. 3,4-Dihydroxymandelaldehyde:NAD+ oxidoreductase, EC 1.2.1.3, 1.1.1.70
   H2O + NAD + 3,4-Dihydroxymandelaldehyde ⇌ 2 H+ + NADH + Dihydroxymandelic acid  (cytosol)
   Genes: NC_019748_1_2866264_2867790

22. 3-Methoxy-4-hydroxyphenylglycolaldehyde:NAD+ oxidoreductase, EC 1.2.1.3, 1.1.1.70
   H2O + NAD + 3-Methoxy-4-hydroxyphenylglycolaldehyde ⇌ 2 H+ + NADH + Vanillylmandelic acid  (cytosol)
   Genes: NC_019748_1_2866264_2867790

23. 5-Hydroxyindoleacetaldehyde:NAD+ oxidoreductase, EC 1.2.1.3, 1.1.1.70
   H2O + NAD + 5-Hydroxyindoleacetaldehyde ⇌ 2 H+ + NADH + 5-Hydroxyindoleacetate  (cytosol)
   Genes: NC_019748_1_2866264_2867790

24. N4-Acetylaminobutanal:NAD+ oxidoreductase, EC 1.2.1.3, 1.1.1.70
   H2O + NAD + N4-Acetylaminobutanal ⇌ 2 H+ + NADH + 4-Acetamidobutanoate  (cytosol)
   Genes: NC_019748_1_2866264_2867790

25. Chloroacetaldehyde:NAD+ oxidoreductase, EC 1.2.1.3, 1.1.1.70
   H2O + NAD + 2-Chloroethanal ⇌ 2 H+ + NADH + Chloroacetic acid  (cytosol)
   Genes: NC_019748_1_2866264_2867790

26. Aldehyde:NAD+ oxidoreductase, EC 1.2.1.3, 1.1.1.70
   H2O + NAD + Perillaldehyde ⇌ 2 H+ + NADH + Perillic acid  (cytosol)
   Genes: NC_019748_1_2866264_2867790

27. 1-octanal dehydrogenase (NAD+), EC 1.2.1.3, 1.1.1.70
   H2O + NAD + octanal ⇌ 2 H+ + NADH + octanoate  (cytosol)
   Genes: NC_019748_1_2866264_2867790

28. fatty aldehyde dehydrogenase, EC 1.2.1.3, 1.1.1.70
   H2O + NAD + 1-Octanal ⇌ 2 H+ + NADH + octanoate  (cytosol)
   Genes: NC_019748_1_2866264_2867790

29. Hydorogen-peroxide:hydrogen-peroxide oxidoreductase, EC 1.11.1.6, 1.11.1.21
   4 O2 + 2 3-Hydroxyanthranilate → 2 H+ + 2 H2O2 + 2 O2- + Cinnavalininate  (cytosol)

30. 3-Butyn-1-al:NAD+ oxidoreductase, EC 1.2.1.3, 1.1.1.70
   H2O + NAD + 3-Butyn-1-al ⇌ 2 H+ + NADH + 3-Butynoate  (cytosol)
   Genes: NC_019748_1_2866264_2867790

Genes: NC_019748_1_3292701_3294653, NC_019748_1_2866264_2867790

Subsystem: ethanol degradation IV